# alpha-Linolenic acid metabolism - Salmonella enterica subsp. enterica serovar Heidelberg SL476
KEGG pathway seh00592
Organism: Salmonella enterica subsp. enterica serovar Heidelberg SL476 (Prokaryotes > Bacteria > Enterobacteria > Salmonella)
Derived from the reference map by orthology, which does not show that the pathway is active here.
Class: Metabolism > Lipid metabolism

Reactions:
- 3-Oxo-OPC8-CoA => OPC6-CoA. OPC6-CoA + Acetyl-CoA <=> CoA + 3-Oxo-OPC8-CoA (R07891, EC 2.3.1.16). Catalysed by acetyl-CoA acyltransferase: fadI (SeHA_C2631), fadA (SeHA_C4308).
- 3-Oxo-OPC6-CoA => OPC4-CoA. OPC4-CoA + Acetyl-CoA <=> CoA + 3-Oxo-OPC6-CoA (R07895, EC 2.3.1.16). Catalysed by acetyl-CoA acyltransferase: fadI, fadA.
- 3-Oxo-OPC4-CoA => (+)-7-Isojasmonic acid CoA. (+)-7-Isojasmonic acid CoA + Acetyl-CoA <=> CoA + 3-Oxo-OPC4-CoA (R07899, EC 2.3.1.16). Catalysed by acetyl-CoA acyltransferase: fadI, fadA.
- Phosphatidylcholine => (9Z,12Z,15Z)-Octadecatrienoic acid. Phosphatidylcholine + H2O <=> 1-Acyl-sn-glycero-3-phosphocholine + (9Z,12Z,15Z)-Octadecatrienoic acid (R07859, EC 3.1.1.4). Catalysed by phospholipase A1/A2: SeHA_C4284.
- Phosphatidylcholine => (9Z,12Z,15Z)-Octadecatrienoic acid. Phosphatidylcholine + H2O <=> 2-Acyl-sn-glycero-3-phosphocholine + (9Z,12Z,15Z)-Octadecatrienoic acid (R07860, EC 3.1.1.32). Catalysed by phospholipase A1/A2: SeHA_C4284.
